A KEGG organism pathway
Organism: Janthinobacterium sp. 17J80-10 (Prokaryotes > Bacteria > Betaproteobacteria > Janthinobacterium)
The steps and any description are KEGG's general ones. This genome's genes are matched to them by orthology.

## Reaction sequence 1
1) Pyruvate => (S)-2-Acetolactate. (S)-2-Acetolactate + CO2 <=> 2 Pyruvate (R00226, EC 2.2.1.6). Catalysed by acetolactate synthase I/II/III large subunit: EKL02_11280; acetolactate synthase I/III small subunit: ilvN (EKL02_11275).
2) (S)-2-Acetolactate <=> 3-Hydroxy-3-methyl-2-oxobutanoic acid (R05071, EC 1.1.1.86). Catalysed by ketol-acid reductoisomerase: ilvC (EKL02_11270).
3) 3-Hydroxy-3-methyl-2-oxobutanoic acid <=> (R)-2,3-Dihydroxy-3-methylbutanoate. (R)-2,3-Dihydroxy-3-methylbutanoate + NADP+ <=> 3-Hydroxy-3-methyl-2-oxobutanoic acid + NADPH + H+ (R04440, EC 1.1.1.86). Catalysed by ketol-acid reductoisomerase: ilvC.
Alternative to steps 2-3: (S)-2-Acetolactate => (R)-2,3-Dihydroxy-3-methylbutanoate. (R)-2,3-Dihydroxy-3-methylbutanoate + NADP+ <=> (S)-2-Acetolactate + NADPH + H+ (R04439, EC 1.1.1.86). Catalysed by ketol-acid reductoisomerase: ilvC.
4) (R)-2,3-Dihydroxy-3-methylbutanoate => 3-Methyl-2-oxobutanoic acid. (R)-2,3-Dihydroxy-3-methylbutanoate <=> 3-Methyl-2-oxobutanoic acid + H2O (R04441, EC 4.2.1.9). Catalysed by dihydroxy-acid dehydratase: EKL02_04150.
5) 3-Methyl-2-oxobutanoic acid => L-Valine. L-Valine + 2-Oxoglutarate <=> 3-Methyl-2-oxobutanoic acid + L-Glutamate (R01214, EC 2.6.1.42). Catalysed by branched-chain amino acid aminotransferase: EKL02_05300.
6) New starting compound: 2-Oxobutanoate => (S)-2-Aceto-2-hydroxybutanoate. Pyruvate + 2-Oxobutanoate <=> (S)-2-Aceto-2-hydroxybutanoate + CO2 (R08648, EC 2.2.1.6). Catalysed by acetolactate synthase I/II/III large subunit: EKL02_11280; acetolactate synthase I/III small subunit: ilvN.
7) (S)-2-Aceto-2-hydroxybutanoate <=> (R)-3-Hydroxy-3-methyl-2-oxopentanoate (R05069, EC 1.1.1.86). Catalysed by ketol-acid reductoisomerase: ilvC.
8) (R)-3-Hydroxy-3-methyl-2-oxopentanoate <=> (R)-2,3-Dihydroxy-3-methylpentanoate. (R)-2,3-Dihydroxy-3-methylpentanoate + NADP+ <=> (R)-3-Hydroxy-3-methyl-2-oxopentanoate + NADPH + H+ (R05068, EC 1.1.1.86). Catalysed by ketol-acid reductoisomerase: ilvC.
9) (R)-2,3-Dihydroxy-3-methylpentanoate => (S)-3-Methyl-2-oxopentanoic acid. (R)-2,3-Dihydroxy-3-methylpentanoate <=> (S)-3-Methyl-2-oxopentanoic acid + H2O (R05070, EC 4.2.1.9). Catalysed by dihydroxy-acid dehydratase: EKL02_04150.
10) (S)-3-Methyl-2-oxopentanoic acid => L-Isoleucine. L-Isoleucine + 2-Oxoglutarate <=> (S)-3-Methyl-2-oxopentanoic acid + L-Glutamate (R02199, EC 2.6.1.42). Catalysed by branched-chain amino acid aminotransferase: EKL02_05300.

## Reaction sequence 2
1) 3-Methyl-2-oxobutanoic acid + Acetyl-CoA => alpha-Isopropylmalate. alpha-Isopropylmalate + CoA <=> Acetyl-CoA + 3-Methyl-2-oxobutanoic acid + H2O (R01213, EC 2.3.3.13). Catalysed by 2-isopropylmalate synthase: leuA (EKL02_01620), EKL02_11245.
2) alpha-Isopropylmalate <=> (2R,3S)-3-Isopropylmalate. alpha-Isopropylmalate <=> 2-Isopropylmaleate + H2O (R03968, EC 4.2.1.33). Catalysed by 3-isopropylmalate/(R)-2-methylmalate dehydratase large subunit: leuC (EKL02_11390); 3-isopropylmalate/(R)-2-methylmalate dehydratase small subunit: leuD (EKL02_11380). Then: (2R,3S)-3-Isopropylmalate <=> 2-Isopropylmaleate + H2O (R04001, EC 4.2.1.33). Catalysed by 3-isopropylmalate/(R)-2-methylmalate dehydratase large subunit: leuC; 3-isopropylmalate/(R)-2-methylmalate dehydratase small subunit: leuD.
3) (2R,3S)-3-Isopropylmalate => 4-Methyl-2-oxopentanoate. (2R,3S)-3-Isopropylmalate + NAD+ <=> (2S)-2-Isopropyl-3-oxosuccinate + NADH + H+ (R04426, EC 1.1.1.85). Catalysed by 3-isopropylmalate dehydrogenase: leuB (EKL02_11375). Then: 4-Methyl-2-oxopentanoate + CO2 <=> (2S)-2-Isopropyl-3-oxosuccinate (R01652). Non-enzymatic.

## Reaction sequence 3 (genes listed for only part of it)
1) Pyruvate => (R)-2-Methylmalate. Reaction R07399. No gene is listed for this step.
2) (R)-2-Methylmalate => 2-Methylmaleate. (R)-2-Methylmalate <=> 2-Methylmaleate + H2O (R03896, EC 4.2.1.35). Catalysed by 3-isopropylmalate/(R)-2-methylmalate dehydratase large subunit: leuC; 3-isopropylmalate/(R)-2-methylmalate dehydratase small subunit: leuD.
3) 2-Methylmaleate => D-erythro-3-Methylmalate. 2-Methylmaleate + H2O <=> D-erythro-3-Methylmalate (R03898, EC 4.2.1.35). Catalysed by 3-isopropylmalate/(R)-2-methylmalate dehydratase large subunit: leuC; 3-isopropylmalate/(R)-2-methylmalate dehydratase small subunit: leuD.
4) D-erythro-3-Methylmalate => 2-Oxobutanoate. 2-Oxobutanoate + CO2 + NADH + H+ <=> D-erythro-3-Methylmalate + NAD+ (R00994, EC 1.1.1.85). Catalysed by 3-isopropylmalate dehydrogenase: leuB.

## Further reactions
L-Threonine => 2-Oxobutanoate. L-Threonine <=> 2-Oxobutanoate + Ammonia (R00996, EC 4.3.1.19). Catalysed by threonine dehydratase: ilvA (EKL02_03900).
3-Methyl-2-oxobutanoic acid <=> L-Valine. L-Valine + Pyruvate <=> 3-Methyl-2-oxobutanoic acid + L-Alanine (R01215, EC 2.6.1.66). Catalysed by alanine-synthesizing transaminase: EKL02_13125.
L-Leucine <=> 4-Methyl-2-oxopentanoate. L-Leucine + 2-Oxoglutarate <=> 4-Methyl-2-oxopentanoate + L-Glutamate (R01090, EC 2.6.1.42). Catalysed by branched-chain amino acid aminotransferase: EKL02_05300.

Name of this pathway: Valine, leucine and isoleucine biosynthesis - Janthinobacterium sp. 17J80-10
KEGG pathway jaj00290
Class: Metabolism > Amino acid metabolism

## Modules complete in this genome
Valine/isoleucine biosynthesis, pyruvate => valine / 2-oxobutanoate => isoleucine (M00019)
Isoleucine biosynthesis, threonine => 2-oxobutanoate => isoleucine (M00570)
Leucine biosynthesis, 2-oxoisovalerate => 2-oxoisocaproate (M00432)
